Cardiolipin Biosynthesis CL(20:4(5Z,8Z,11Z,14Z)/22:5(4Z,7Z,10Z,13Z,16Z)/22:6(4Z,7Z,10Z,13Z,16Z,19Z)/20:4(5Z,8Z,11Z,14Z)) (SMP0072181, PW073197)

Organism: Mus musculus
Category: Metabolic

Description
Cardiolipin (CL) is an important component of the inner mitochondrial membrane where it constitutes about 20% of the total lipid composition. It is essential for the optimal function of numerous enzymes that are involved in mitochondrial energy metabolism (Wikipedia). Cardiolipin biosynthesis occurs mainly in the mitochondria, but there also exists an alternative synthesis route for CDP-diacylglycerol that takes place in the endoplasmic reticulum. This second route may supplement this pathway. All membrane-localized enzymes are coloured dark green in the image. First, dihydroxyacetone phosphate (or glycerone phosphate) from glycolysis is used by the cytosolic enzyme glycerol-3-phosphate dehydrogenase [NAD(+)] to synthesize sn-glycerol 3-phosphate. Second, the mitochondrial outer membrane enzyme glycerol-3-phosphate acyltransferase esterifies an acyl-group to the sn-1 position of sn-glycerol 3-phosphate to form 1-acyl-sn-glycerol 3-phosphate (lysophosphatidic acid or LPA). Third, the enzyme 1-acyl-sn-glycerol-3-phosphate acyltransferase converts LPA into phosphatidic acid (PA or 1,2-diacyl-sn-glycerol 3-phosphate) by esterifying an acyl-group to the sn-2 position of the glycerol backbone. PA is then transferred to the inner mitochondrial membrane to continue cardiolipin synthesis. Fourth, magnesium-dependent phosphatidate cytidylyltransferase catalyzes the conversion of PA into CDP-diacylglycerol. Fifth, CDP-diacylglycerol--glycerol-3-phosphate 3-phosphatidyltransferase synthesizes phosphatidylglycerophosphate (PGP). Sixth, phosphatidylglycerophosphatase and protein-tyrosine phosphatase dephosphorylates PGP to form phosphatidylglycerol (PG). Last, cardiolipin synthase catalyzes the synthesis of cardiolipin by transferring a phosphatidyl group from a second CDP-diacylglycerol to PG. It requires a divalent metal cation cofactor.

Reactions
1. NADH + Dihydroxyacetone phosphate + Hydrogen Ion => NAD + Glycerol 3-phosphate; enzyme: Glycerol-3-phosphate dehydrogenase [NAD(+)], cytoplasmic (Gpd1)
2. Arachidonyl-CoA + Glycerol 3-phosphate => Coenzyme A + LPA(20:4(5Z,8Z,11Z,14Z)/0:0); enzyme: Glycerol-3-phosphate acyltransferase 1, mitochondrial (Gpam)
3. Osbondoyl-CoA + LPA(20:4(5Z,8Z,11Z,14Z)/0:0) => Coenzyme A + PA(20:4(5Z,8Z,11Z,14Z)/22:5(4Z,7Z,10Z,13Z,16Z)); enzyme: 1-acyl-sn-glycerol-3-phosphate acyltransferase epsilon (Agpat5)
4. Transport: PA(20:4(5Z,8Z,11Z,14Z)/22:5(4Z,7Z,10Z,13Z,16Z)) [Mitochondrial Outer Membrane] => PA(20:4(5Z,8Z,11Z,14Z)/22:5(4Z,7Z,10Z,13Z,16Z)) [Mitochondrial Inner Membrane]
5. Cytidine triphosphate + PA(20:4(5Z,8Z,11Z,14Z)/22:5(4Z,7Z,10Z,13Z,16Z)) => Pyrophosphate + CDP-DG(20:4(5Z,8Z,11Z,14Z)/22:5(4Z,7Z,10Z,13Z,16Z)); enzyme: Phosphatidate cytidylyltransferase 2 (Cds2); EC 2.7.7.41
6. Glycerol 3-phosphate + CDP-DG(20:4(5Z,8Z,11Z,14Z)/22:5(4Z,7Z,10Z,13Z,16Z)) => Cytidine monophosphate + PGP(20:4(5Z,8Z,11Z,14Z)/22:5(4Z,7Z,10Z,13Z,16Z)); enzyme: CDP-diacylglycerol--glycerol-3-phosphate 3-phosphatidyltransferase, mitochondrial (Pgs1); EC 2.7.8.5
7. Water + PGP(20:4(5Z,8Z,11Z,14Z)/22:5(4Z,7Z,10Z,13Z,16Z)) => PG(20:4(5Z,8Z,11Z,14Z)/22:5(4Z,7Z,10Z,13Z,16Z)) + Phosphate; enzyme: Phosphatidylglycerophosphatase and protein-tyrosine phosphatase 1 (Ptpmt1)
8. PG(20:4(5Z,8Z,11Z,14Z)/22:5(4Z,7Z,10Z,13Z,16Z)) + CDP-DG(22:6(4Z,7Z,10Z,13Z,16Z,19Z)/20:4(5Z,8Z,11Z,14Z)) => Cytidine monophosphate + CL(20:4(5Z,8Z,11Z,14Z)/22:5(4Z,7Z,10Z,13Z,16Z)/22:6(4Z,7Z,10Z,13Z,16Z,19Z)/20:4(5Z,8Z,11Z,14Z)); enzyme: Cardiolipin synthase (CMP-forming) (Crls1)

Linked pathways
Glycolysis via Dihydroxyacetone phosphate

Proteins
Glycerol-3-phosphate acyltransferase 1, mitochondrial (Gpam, Q61586); Phosphatidylglycerophosphatase and protein-tyrosine phosphatase 1 (Ptpmt1, Q66GT5); CDP-diacylglycerol--glycerol-3-phosphate 3-phosphatidyltransferase, mitochondrial (Pgs1, Q8BHF7); Phosphatidate cytidylyltransferase 2 (Cds2, Q99L43); 1-acyl-sn-glycerol-3-phosphate acyltransferase epsilon (Agpat5, Q9D1E8); Cardiolipin synthase (CMP-forming) (Crls1, Q80ZM8); Glycerol-3-phosphate dehydrogenase [NAD(+)], cytoplasmic (Gpd1, P13707)

Metabolites
Arachidonyl-CoA; CDP-DG(20:4(5Z,8Z,11Z,14Z)/22:5(4Z,7Z,10Z,13Z,16Z)); CDP-DG(22:6(4Z,7Z,10Z,13Z,16Z,19Z)/20:4(5Z,8Z,11Z,14Z)); CL(20:4(5Z,8Z,11Z,14Z)/22:5(4Z,7Z,10Z,13Z,16Z)/22:6(4Z,7Z,10Z,13Z,16Z,19Z)/20:4(5Z,8Z,11Z,14Z)); Coenzyme A; Cytidine monophosphate; Cytidine triphosphate; Dihydroxyacetone phosphate; Glycerol 3-phosphate; Hydrogen Ion; LPA(20:4(5Z,8Z,11Z,14Z)/0:0); NAD; NADH; Osbondoyl-CoA; PA(20:4(5Z,8Z,11Z,14Z)/22:5(4Z,7Z,10Z,13Z,16Z)); PG(20:4(5Z,8Z,11Z,14Z)/22:5(4Z,7Z,10Z,13Z,16Z)); PGP(20:4(5Z,8Z,11Z,14Z)/22:5(4Z,7Z,10Z,13Z,16Z)); Phosphate; Pyrophosphate; Water